Organism: Saccharomyces cerevisiae
Category: Metabolic

Description:
The biosynthesis of cardiolipin (CL) begins in the endoplasmic reticulum. Glycerone phosphate interacts with an NADPH resulting in the release of NADP and glycerol 3-phosphate. Glycerol 3-phosphate reacts with glycerol-3-phosphate O-acyltransferase resulting in the release of 1-acyl-sn-glycerol 3-phosphate (lysophosphatidic acid or LysoPA). The resulting compound reacts with an acyl-CoA via lysophosphatidate acyltransferase, resulting in the release of a phosphatidic acid (PA or 1,2-diacyl-sn-glycerol 3-phosphate). Phosphatidic acid is transported to the mitochondrial outer membrane. Once in, it gets transported into the mitochondrial inner membrane. The phosphatidic acid reacts with cytidine triphosphate through a phosphatidate cytidyltransferase resulting in the release of a CDP-diacylglycerol (CDP-DG). The resulting compound reacts with a glycerol 3-phosphate through a CDP-diacylglycerol-glycerol-3-phosphate 3-phosphatidyltransferase resulting in the release of cytidine monophosphate and phosphatidylglycerophosphate (PGP). PGP reacts with phosphatidylglycerophosphatase GEP4 resulting in the release of phosphatidylglycerol (PG). PG reacts with a CDP-DG through a cardiolipin synthase resulting in the release of CL and cytidine monophosphate. Cardiolipin remodelling begins with the removal of an acyl chain to form 1-monolysocardiolipin (1-MLCL) via the lipase Cld1p. This is followed by the enzyme Taz1p transferring an acyl chain from a phospholipid (e.g. phosphatidylcholine) to reform cardiolipin.

Reactions and transport:
1. Hydrogen Ion + Glycerone phosphate + NADPH => NADP + Glycerol 3-phosphate
2. (2E)-Hexadecenoyl-CoA + Glycerol 3-phosphate => Coenzyme A + 1-palmitoylglycerol 3-phosphate; catalyst: Glycerol-3-phosphate O-acyltransferase (GPT2, SCT1)
3. Palmityl-CoA + 1-palmitoylglycerol 3-phosphate => Coenzyme A + PA(12:0/14:1(11Z)); catalyst: oleoyl-CoA: lysophosphatidate acyltransferase (LOA1, ALE1, TGL4, SLC1, TGL5)
4. Transport: PA(12:0/14:1(11Z)) [Endoplasmic Reticulum] => PA(12:0/14:1(11Z)) [Mitochondrial Outer Membrane]; transporter: ERMES COMPLEX (MMM1, MDM12, MDM10, MDM34)
5. Transport: PA(12:0/14:1(11Z)) [Mitochondrial Outer Membrane] => PA(12:0/14:1(11Z)) [Inner Membrane]; transporter: Ups1/Mdm35p heterodimer (UPS1, MDM35)
6. PA(12:0/14:1(11Z)) + Cytidine triphosphate + Hydrogen Ion => CDP-DG(12:0/14:1(11Z)) + Pyrophosphate; catalyst: Phosphatidate cytidylyltransferase (CDS1, TAM41); EC 2.7.7.41
7. CDP-DG(12:0/14:1(11Z)) + Glycerol 3-phosphate => Cytidine monophosphate + PGP(16:0/16:0) + Hydrogen Ion; catalyst: CDP-diacylglycerol--glycerol-3-phosphate 3-phosphatidyltransferase (PGS1); EC 2.7.8.5
8. Water + PGP(16:0/16:0) => PG(16:0/16:0) + Phosphate; catalyst: Phosphatidylglycerophosphatase GEP4, mitochondrial (GEP4); EC 3.1.3.27
9. CDP-DG(15:0/23:1(11Z)) + PG(16:0/16:0) => Cytidine monophosphate + CL(12:0/14:1(11Z)/15:0/23:1(11Z)) + Hydrogen Ion; catalyst: Cardiolipin synthase (CMP-forming) (CRD1); EC 2.7.8.41
10. CL(12:0/14:1(11Z)/15:0/23:1(11Z)) => CL(12:0/14:1(11Z)/15:0/23:1(11Z)) (the change is not specified)
11. CL(12:0/14:1(11Z)/15:0/23:1(11Z)) => 1-MLCL(0:0/16:0/16:0/16:0); catalyst: lipase Cldp1 (CENPK1137D_3078)
12. 1-MLCL(0:0/16:0/16:0/16:0) => 2-MLCL(16:0/16:0/16:0/0:0)
13. 2-MLCL(16:0/16:0/16:0/0:0) => 2-MLCL(16:0/16:0/16:0/0:0) (the change is not specified)
14. 2-MLCL(16:0/16:0/16:0/0:0) => CL(12:0/14:1(11Z)/15:0/23:1(11Z)); catalyst: transacylase Taz1p (CENPK1137D_1833)

Proteins:
Glycerol-3-phosphate O-acyltransferase 2 (GPT2, P36148); Glycerol-3-phosphate O-acyltransferase 1 (SCT1, P32784); acyl-CoA:lyso-phospholipid acyltransferase (ALE1, Q08548); Probable 1-acyl-sn-glycerol-3-phosphate acyltransferase (SLC1, P33333); Lipase 4 (TGL4, P36165); Lysophosphatidic acid:oleoyl-CoA acyltransferase 1 (LOA1, Q06508); Lipase 5 (TGL5, Q12043); CDP-diacylglycerol--glycerol-3-phosphate 3-phosphatidyltransferase (PGS1, P25578); Phosphatidate cytidylyltransferase, mitochondrial (TAM41, P53230); Phosphatidylglycerophosphatase GEP4, mitochondrial (GEP4, P38812); Protein UPS1, mitochondrial (UPS1, Q05776); Mitochondrial distribution and morphology protein 34 (MDM34, P53083); Phosphatidate cytidylyltransferase (CDS1, P38221); Mitochondrial distribution and morphology protein 35 (MDM35, O60200); Maintenance of mitochondrial morphology protein 1 (MMM1, P41800); Mitochondrial distribution and morphology protein 10 (MDM10, P18409); Mitochondrial distribution and morphology protein 12 (MDM12, Q92328); Cardiolipin synthase (CMP-forming) (CRD1, Q07560); lipase Cldp1 (CENPK1137D_3078, N1P9W4); transacylase Taz1p (CENPK1137D_1833, N1NWI7)

Metabolites:
(2E)-Hexadecenoyl-CoA; 1-MLCL(0:0/16:0/16:0/16:0); 1-palmitoylglycerol 3-phosphate; 2-MLCL(16:0/16:0/16:0/0:0); CDP-DG(12:0/14:1(11Z)); CDP-DG(15:0/23:1(11Z)); CL(12:0/14:1(11Z)/15:0/23:1(11Z)); Coenzyme A; Cytidine monophosphate; Cytidine triphosphate; Glycerol 3-phosphate; Glycerone phosphate; Hydrogen Ion; NADP; NADPH; PA(12:0/14:1(11Z)); PG(16:0/16:0); PGP(16:0/16:0); Palmityl-CoA; Phosphate; Pyrophosphate; Water

Pathway: Cardiolipin Biosynthesis CL(12:0/14:1(11Z)/15:0/23:1(11Z)) (SMP0005592, PW006390)